Organism: Bos taurus
Category: Metabolic
Propagated by homology from PW040668

Summary:
A triglyceride (TG, triacylglycerol, TAG, or triacylglyceride) is an ester derived from glycerol and three fatty acids. Triglycerides are the main constituents of body fat in humans and other animals, as well as vegetable fat. They are also present in the blood to enable the bidirectional transference of adipose fat and blood glucose from the liver, and are a major component of human skin oils (Wikipedia). De novo biosynthesis of triglycerides is also known as the phosphatidic acid pathway, and it is mainly associated with the liver and adipose tissue. All membrane-localized enzymes are coloured dark green in the image. First, dihydroxyacetone phosphate (or glycerone phosphate) from glycolysis is used by the cytosolic enzyme glycerol-3-phosphate dehydrogenase [NAD(+)] to synthesize sn-glycerol 3-phosphate. Second, the mitochondrial outer membrane enzyme glycerol-3-phosphate acyltransferase esterifies an acyl-group to the sn-1 position of sn-glycerol 3-phosphate to form 1-acyl-sn-glycerol 3-phosphate (lysophosphatidic acid or LPA). The next three steps are localized to the endoplasmic reticulum membrane. The enzyme 1-acyl-sn-glycerol-3-phosphate acyltransferase converts LPA into phosphatidic acid (1,2-diacyl-sn-glycerol 3-phosphate) by esterifying an acyl-group to the sn-2 position of the glycerol backbone. Next, magnesium-dependent phosphatidate phosphatase catalyzes the conversion of phosphatidic acid into diacylglycerol. Last, the enzyme diacylglycerol O-acyltransferase synthesizes triacylglycerol from diacylglycerol and a fatty acyl-CoA.

Proteins:
Glycerol-3-phosphate dehydrogenase [NAD(+)], cytoplasmic (GPD1, Q5EA88); Dihydroxyacetone phosphate acyltransferase (GNPAT, A4IF87); Lipin 1 (LPIN1, E1BPE8); Diacylglycerol O-acyltransferase 1 (DGAT1, Q8MK44); 1-acyl-sn-glycerol-3-phosphate acyltransferase alpha (AGPAT1, Q95JH2)

Metabolites:
Anteisoheptadecanoyl-CoA; Coenzyme A; DG(i-19:0/i-21:0/0:0); Dihydroxyacetone phosphate; Glycerol 3-phosphate; Hydrogen Ion; Isoheneicosanoyl-CoA; Isononadecanoyl-CoA; LPA(i-19:0/0:0); NAD; NADH; PA(i-19:0/i-21:0); Phosphate; TG(i-19:0/i-21:0/a-17:0); Water

Steps:
1. NADH + Dihydroxyacetone phosphate + Hydrogen Ion => NAD + Glycerol 3-phosphate; catalysed by Glycerol-3-phosphate dehydrogenase [NAD(+)], cytoplasmic (GPD1)
2. Isononadecanoyl-CoA + Glycerol 3-phosphate => Coenzyme A + LPA(i-19:0/0:0); catalysed by Dihydroxyacetone phosphate acyltransferase (GNPAT)
3. Transport: LPA(i-19:0/0:0) [Mitochondrial Outer Membrane] => LPA(i-19:0/0:0) [Endoplasmic Reticulum Membrane]
4. LPA(i-19:0/0:0) + Isoheneicosanoyl-CoA => Coenzyme A + PA(i-19:0/i-21:0); catalysed by 1-acyl-sn-glycerol-3-phosphate acyltransferase alpha (AGPAT1)
5. PA(i-19:0/i-21:0) + Water => DG(i-19:0/i-21:0/0:0) + Phosphate; catalysed by Lipin 1 (LPIN1)
6. DG(i-19:0/i-21:0/0:0) + Anteisoheptadecanoyl-CoA => Coenzyme A + TG(i-19:0/i-21:0/a-17:0); catalysed by Diacylglycerol O-acyltransferase 1 (DGAT1)

Linked pathways:
Glycolysis via Dihydroxyacetone phosphate

References:
PMID 8944226

Pathway: De Novo Triacylglycerol Biosynthesis TG(i-19:0/i-21:0/a-17:0) (SMP0110961, PW112004)